A KEGG organism pathway
Organism: Listeria ivanovii subsp. ivanovii WSLC 3010 (Prokaryotes > Bacteria > Bacilli > Listeria)
Derived from the reference map by orthology, which does not show that the pathway is active here.

[Reaction sequence 1 (genes listed for only part of it)]
1. GTP => Formamidopyrimidine nucleoside triphosphate. GTP + H2O <=> Formamidopyrimidine nucleoside triphosphate (R00428, EC 3.5.4.16). Catalysed by GTP cyclohydrolase IA: JL52_10080.
2. Formamidopyrimidine nucleoside triphosphate => 2,5-Diaminopyrimidine nucleoside triphosphate. Formamidopyrimidine nucleoside triphosphate + H2O <=> 2,5-Diaminopyrimidine nucleoside triphosphate + Formate (R05046, EC 3.5.4.16). Catalysed by GTP cyclohydrolase IA: JL52_10080.
3. 2,5-Diaminopyrimidine nucleoside triphosphate <=> 2,5-Diamino-6-(5'-triphosphoryl-3',4'-trihydroxy-2'-oxopentyl)-amino-4-oxopyrimidine (R05048, EC 3.5.4.16). Catalysed by GTP cyclohydrolase IA: JL52_10080.
4. 2,5-Diamino-6-(5'-triphosphoryl-3',4'-trihydroxy-2'-oxopentyl)-amino-4-oxopyrimidine => 7,8-Dihydroneopterin 3'-triphosphate. 7,8-Dihydroneopterin 3'-triphosphate + H2O <=> 2,5-Diamino-6-(5'-triphosphoryl-3',4'-trihydroxy-2'-oxopentyl)-amino-4-oxopyrimidine (R04639, EC 3.5.4.16). Catalysed by GTP cyclohydrolase IA: JL52_10080.
5. 7,8-Dihydroneopterin 3'-triphosphate => Dihydroneopterin phosphate. 7,8-Dihydroneopterin 3'-triphosphate + H2O <=> Dihydroneopterin phosphate + Diphosphate (R04638, EC 3.6.1.67). Catalysed by dihydroneopterin triphosphate diphosphatase: JL52_13940.
6. Dihydroneopterin phosphate => 7,8-Dihydroneopterin. Reaction R04621. No gene is listed for this step.
7. 7,8-Dihydroneopterin => 6-(Hydroxymethyl)-7,8-dihydropterin. 7,8-Dihydroneopterin <=> Glycolaldehyde + 6-(Hydroxymethyl)-7,8-dihydropterin (R03504, EC 4.1.2.25). Catalysed by 7,8-dihydroneopterin aldolase/epimerase/oxygenase: JL52_01245.
8. 6-(Hydroxymethyl)-7,8-dihydropterin => 6-Hydroxymethyl-7,8-dihydropterin diphosphate. ATP + 6-(Hydroxymethyl)-7,8-dihydropterin <=> AMP + 6-Hydroxymethyl-7,8-dihydropterin diphosphate (R03503, EC 2.7.6.3). Catalysed by 2-amino-4-hydroxy-6-hydroxymethyldihydropteridine diphosphokinase: JL52_01250.
9. From the product of step 7: 6-(Hydroxymethyl)-7,8-dihydropterin => Dihydropteroate. 6-(Hydroxymethyl)-7,8-dihydropterin + 4-Aminobenzoate <=> Dihydropteroate + H2O (R03066, EC 2.5.1.15). Catalysed by dihydropteroate synthase: JL52_01240.
10. From the product of step 8: 6-Hydroxymethyl-7,8-dihydropterin diphosphate => Dihydropteroate. 6-Hydroxymethyl-7,8-dihydropterin diphosphate + 4-Aminobenzoate <=> Diphosphate + Dihydropteroate (R03067, EC 2.5.1.15). Catalysed by dihydropteroate synthase: JL52_01240.
11. Dihydropteroate => Dihydrofolate. ATP + Dihydropteroate + L-Glutamate <=> ADP + Orthophosphate + Dihydrofolate (R02237, EC 6.3.2.12, 6.3.2.17). Catalysed by dihydrofolate synthase / folylpolyglutamate synthase: JL52_07900.
12. Dihydrofolate <=> Tetrahydrofolate. Tetrahydrofolate + NAD+ <=> Dihydrofolate + NADH + H+ (R00936, EC 1.5.1.3). Catalysed by dihydrofolate reductase: JL52_09765. Alternatively: Tetrahydrofolate + NADP+ <=> Dihydrofolate + NADPH + H+ (R00939, EC 1.5.1.3). Catalysed by dihydrofolate reductase: JL52_09765.

[Reaction sequence 2]
1. GTP => (8S)-3',8-Cyclo-7,8-dihydroguanosine 5'-triphosphate. GTP + S-Adenosyl-L-methionine + Reduced acceptor <=> (8S)-3',8-Cyclo-7,8-dihydroguanosine 5'-triphosphate + 5'-Deoxyadenosine + L-Methionine + Acceptor (R09394, EC 4.1.99.22). Catalysed by GTP 3',8-cyclase: JL52_05285.
2. (8S)-3',8-Cyclo-7,8-dihydroguanosine 5'-triphosphate => Precursor Z. (8S)-3',8-Cyclo-7,8-dihydroguanosine 5'-triphosphate + H2O <=> Precursor Z + Diphosphate (R11372, EC 4.6.1.17). Catalysed by cyclic pyranopterin monophosphate synthase: moaC (JL52_05280).
3. Precursor Z => Molybdopterin. Precursor Z + 2 Thiocarboxy-[sulfur-carrier protein] <=> Molybdopterin + 2 Sulfur-carrier protein (R09395, EC 2.8.1.12). Catalysed by molybdopterin synthase catalytic subunit: JL52_05270.
4. Molybdopterin => Adenylated molybdopterin. ATP + Molybdopterin <=> Diphosphate + Adenylated molybdopterin (R09726, EC 2.7.7.75). Catalysed by molybdopterin adenylyltransferase: JL52_05290.
5. Adenylated molybdopterin => Molybdoenzyme molybdenum cofactor. Adenylated molybdopterin + Molybdate <=> Molybdoenzyme molybdenum cofactor + AMP + H2O (R09735, EC 2.10.1.1). Catalysed by molybdopterin molybdotransferase: JL52_05260.

[Further reactions]
- 7,8-Dihydroneopterin => 7,8-Dihydroxanthopterin. 7,8-Dihydroneopterin + Oxygen <=> 7,8-Dihydroxanthopterin + Formate + Glycolaldehyde (R11037, EC 1.13.11.81). Catalysed by 7,8-dihydroneopterin aldolase/epimerase/oxygenase: JL52_01245.
- 7,8-Dihydroneopterin <=> 7,8-Dihydromonapterin (R11073, EC 5.1.99.8). Catalysed by 7,8-dihydroneopterin aldolase/epimerase/oxygenase: JL52_01245.
- Dihydrofolate <=> Folate. Dihydrofolate + NAD+ <=> Folate + NADH + H+ (R02235, EC 1.5.1.3). Catalysed by dihydrofolate reductase: JL52_09765.
- Folate => Tetrahydrofolate. Tetrahydrofolate + 2 NAD+ <=> Folate + 2 NADH + 2 H+ (R00937, EC 1.5.1.3). Catalysed by dihydrofolate reductase: JL52_09765.
- Tetrahydrofolate <=> THF-L-glutamate. ATP + Tetrahydrofolate + L-Glutamate <=> ADP + Orthophosphate + THF-L-glutamate (R00942, EC 6.3.2.17). Catalysed by dihydrofolate synthase / folylpolyglutamate synthase: JL52_07900.
- Folate => Tetrahydrofolate. Tetrahydrofolate + 2 NADP+ <=> Folate + 2 NADPH + 2 H+ (R00940, EC 1.5.1.3). Catalysed by dihydrofolate reductase: JL52_09765.
- Dihydrofolate <=> Folate. Dihydrofolate + NADP+ <=> Folate + NADPH + H+ (R02236, EC 1.5.1.3). Catalysed by dihydrofolate reductase: JL52_09765.
- 7,8-Dihydrobiopterin => Tetrahydrobiopterin. Tetrahydrobiopterin + NADP+ <=> 7,8-Dihydrobiopterin + NADPH + H+ (R11765, EC 1.5.1.3). Catalysed by dihydrofolate reductase: JL52_09765.
- Molybdoenzyme molybdenum cofactor => Guanylyl molybdenum cofactor. Molybdoenzyme molybdenum cofactor + GTP <=> Guanylyl molybdenum cofactor + Diphosphate (R11581, EC 2.7.7.77). Catalysed by molybdenum cofactor guanylyltransferase: JL52_05240.
- Chorismate => 4-Amino-4-deoxychorismate. Chorismate + L-Glutamine <=> 4-Amino-4-deoxychorismate + L-Glutamate (R01716, EC 2.6.1.85). Catalysed by para-aminobenzoate synthetase component II: JL52_14215; para-aminobenzoate synthetase / 4-amino-4-deoxychorismate lyase: JL52_14220.
- 4-Amino-4-deoxychorismate => 4-Aminobenzoate. 4-Amino-4-deoxychorismate <=> 4-Aminobenzoate + Pyruvate (R05553, EC 4.1.3.38). Catalysed by para-aminobenzoate synthetase / 4-amino-4-deoxychorismate lyase: JL52_14220.
- THF-polyglutamate <=> THF-polyglutamate. ATP + THF-polyglutamate(n) + L-Glutamate <=> ADP + Orthophosphate + THF-polyglutamate(n+1) (R04241, EC 6.3.2.17). Catalysed by dihydrofolate synthase / folylpolyglutamate synthase: JL52_07900.

This pathway is Folate biosynthesis - Listeria ivanovii subsp. ivanovii WSLC 3010.
KEGG pathway lii00790
Class: Metabolism > Metabolism of cofactors and vitamins

[Modules complete in this genome]
- Tetrahydrofolate biosynthesis, GTP => THF (M00126)
- Molybdenum cofactor biosynthesis, GTP => molybdenum cofactor (M00880)
